lane122s000600_bin.4.o (franciscozorrilla/soil_auxo): Arginine and proline metabolism
Organism: an organism or community that the file does not name
29 reactions and 22 genes.
The model file names no subsystems; reactions are grouped by the subsystem or pathway that their identifiers have in BiGG, VMH, KEGG or MetaCyc, so a group may be only a fragment of its pathway.

- N2-Acetyl-L-ornithine + H2O => Acetate + Ornithine in the cytosol. Acetylornithine deacetylase (EC 3.5.1.14, 3.5.1.16), encoded by k141_68488_flag_1_multi_4_0000_len_9584_5.
- Carbamoyl phosphate + Ornithine <=> L-Citrulline + H+ + Phosphate in the cytosol. Ornithine carbamoyltransferase (EC 2.1.3.3), encoded by k141_68488_flag_1_multi_4_0000_len_9584_7.
- L-Aspartate + ATP + L-Citrulline => AMP + N(omega)-(L-Arginino)succinate + H+ + Diphosphate in the cytosol. Argininosuccinate synthase (EC 6.3.4.5), encoded by k141_68488_flag_1_multi_4_0000_len_9584_6.
- N(omega)-(L-Arginino)succinate <=> L-Arginine + Fumarate in the cytosol. Argininosuccinate lyase (EC 4.3.2.1), encoded by k141_68488_flag_1_multi_4_0000_len_9584_2.
- L-Arginine + H+ => Agmatine + CO2 in the cytosol. Arginine decarboxylase (EC 4.1.1.19), encoded by k141_491681_flag_1_multi_4_9832_len_36181_14.
- S-Adenosyl-L-methionine + H+ => S-Adenosylmethioninamine + CO2 in the cytosol. Adenosylmethionine decarboxylase (EC 4.1.1.50), encoded by k141_136535_flag_1_multi_6_9194_len_14266_13.
- S-Adenosylmethioninamine + Putrescine => 5-Methylthioadenosine + H+ + Spermidine in the cytosol. Spermidine synthase (EC 2.5.1.16), encoded by k141_491681_flag_1_multi_4_9832_len_36181_13.
- 5-Methylthioadenosine + Phosphate => 5-Methylthio-5-deoxy-D-ribose 1-phosphate + Adenine in the cytosol. 5  methylthioadenosine phosphorylase (EC 2.4.2.28), encoded by k141_374033_flag_1_multi_3_8954_len_9589_11.
- 5-Methylthio-5-deoxy-D-ribose 1-phosphate <=> 5-Methylthio-5-deoxy-D-ribulose 1-phosphate in the cytosol. 5-methylthioribose-1-phosphate isomerase (EC 5.3.1.23), encoded by k141_27069_flag_1_multi_4_0000_len_8205_3.
- 5-Methylthio-5-deoxy-D-ribulose 1-phosphate => 2,3-diketo-5-methylthio-1-phosphopentane + H2O in the cytosol. 5-Methylthio-5-deoxy-D-ribulose 1-phosphate dehydratase (EC 4.2.1.109), encoded by k141_218913_flag_1_multi_5_0000_len_11092_5.
- 2,3-diketo-5-methylthio-1-phosphopentane + 3 H2O + 2 NAD+ => 2-keto-4-methylthiobutyrate + Formate + 4 H+ + 2 NADH + Phosphate in the cytosol. 2,3-diketo-5-methylthio-1-phosphopentane degradation reaction, no gene assigned.
- 2-keto-4-methylthiobutyrate + L-Glutamate => 2-Oxoglutarate + L-Methionine in the cytosol. 2-keto-4-methylthiobutyrate transamination (EC 2.6.1.5, 2.6.1.57), no gene assigned.
- N2-Acetyl-L-ornithine + 2-Oxoglutarate <=> N-Acetyl-L-glutamate 5-semialdehyde + L-Glutamate in the cytosol. Acetylornithine transaminase (EC 2.6.1.11), encoded by k141_107336_flag_1_multi_4_0000_len_13306_5.
- N-Acetyl-L-glutamate 5-semialdehyde + H2O => Acetate + L-Glutamate 5-semialdehyde in the cytosol. N-acetylornithine deacetylase, encoded by k141_68488_flag_1_multi_4_0000_len_9584_5.
- L-Glutamate 5-semialdehyde => 1-Pyrroline-5-carboxylate + H2O + H+ in the cytosol. L-glutamate 5-semialdehyde dehydratase (spontaneous), spontaneous (no gene).
- 1-Pyrroline-5-carboxylate + 2 H2O + NAD+ => L-Glutamate + H+ + NADH in the cytosol. 1-pyrroline-5-carboxylate dehydrogenase (EC 1.2.1.88, 1.5.1.12), encoded by k141_233990_flag_1_multi_5_0000_len_20194_17.
- Acetyl-CoA + L-Glutamate => N-Acetyl-L-glutamate + CoA + H+ in the cytosol. N-acetylglutamate synthase (EC 2.3.1.1), no gene assigned.
- ATP + L-Glutamate => ADP + L-Glutamate 5-phosphate in the cytosol. Glutamate 5-kinase (EC 2.7.2.11), encoded by k141_253380_flag_1_multi_4_0000_len_6423_1.
- L-Glutamate 5-phosphate + H+ + NADPH => L-Glutamate 5-semialdehyde + NADP+ + Phosphate in the cytosol. Glutamate-5-semialdehyde dehydrogenase (EC 1.2.1.41), encoded by k141_298700_flag_1_multi_4_0000_len_6823_3.
- 2-Oxoglutarate + L erythro 4 Hydroxyglutamate => 4 Hydroxy 2 oxoglutarate + L-Glutamate in the cytosol. L erythro 4 Hydroxyglutamate2 oxoglutarate aminotransferase (EC 2.6.1.23), encoded by k141_338659_flag_1_multi_5_0000_len_7828_6.
- ATP + Reduced glutathione + Spermidine => ADP + Glutathionylspermidine + H+ + Phosphate in the cytosol. Glutathionylspermidine synthetase (EC 6.3.1.8, 6.3.1.9), encoded by k141_233990_flag_1_multi_5_0000_len_20194_4.
- Glutathionylspermidine + H2O => Reduced glutathione + Spermidine in the cytosol. Glutathionylspermidine amidase (EC 3.5.1.-, 3.5.1.78), encoded by k141_233990_flag_1_multi_5_0000_len_20194_4.
- H2O + L-Prolinylglycine => Glycine + L-Proline in the cytosol. Aminopeptidase (pro-gly), encoded by k141_224613_flag_1_multi_5_0000_len_23578_11 or k141_490205_flag_1_multi_7_0000_len_5385_5 or k141_56076_flag_1_multi_6_0000_len_17737_7.
- FAD + L-Proline => 1-Pyrroline-5-carboxylate + FADH2 + H+ in the cytosol. Proline dehydrogenase (EC 1.5.-.-, 1.5.99.8), encoded by k141_233990_flag_1_multi_5_0000_len_20194_17.
- L-Arginine + H+ => Agmatine + CO2 in the periplasm. Arginine decarboxylase (EC 4.1.1.19), encoded by k141_491681_flag_1_multi_4_9832_len_36181_14.
- 2 ATP + L-Glutamine + H2O + Bicarbonate => 2 ADP + Carbamoyl phosphate + L-Glutamate + 2 H+ + Phosphate in the cytosol. Carbamoyl-phosphate synthase (glutamine-hydrolysing) (EC 6.3.5.5), encoded by k141_89104_flag_1_multi_4_0000_len_7789_4 or k141_89104_flag_1_multi_4_0000_len_7789_6 or (k141_89104_flag_1_multi_4_0000_len_7789_4 and k141_89104_flag_1_multi_4_0000_len_7789_6).
- Trans 4 Hydroxy L proline + NAD+ <=> L 1 Pyrroline 3 hydroxy 5 carboxylate + 2 H+ + NADH in the cytosol. Trans-4-Hydroxy-L-proline:NAD+ 5-oxidoreductase Arginine and proline metabolism EC:1.5.1.2 (EC 1.5.1.12), no gene assigned.
- L 1 Pyrroline 3 hydroxy 5 carboxylate + 2 H2O + NAD+ => L erythro 4 Hydroxyglutamate + H+ + NADH in the cytosol. L-1-pyrroline-3-hydroxy-5-carboxylate dehydrogenase (EC 1.2.1.88, 1.5.1.12), no gene assigned.
- H2O + NADP+ + Succinic semialdehyde => 2 H+ + NADPH + Succinate in the cytosol. Succinate-semialdehyde dehydrogenase (NADP) (EC 1.2.1.16, 1.2.1.79), encoded by k141_243920_flag_1_multi_5_0000_len_3958_2.